One subsystem of SRR9275057.asm1 (Gibbons-Lab/2021_microbiome_course_data), a genome-scale metabolic model of an organism or community that the file does not name: 107 reactions and 4 genes.
The model file names no subsystems; reactions are grouped by the subsystem or pathway that their identifiers have in BiGG, VMH, KEGG or MetaCyc, so a group may be only a fragment of its pathway.

- 3 AMP [extracellular space] <=> 3 AMP [periplasm]. 3AMP transport via diffusion (extracellular to periplasm), no gene assigned. MetaNetX MNXR94857.
- 3 CMP [extracellular space] <=> 3 CMP [periplasm]. 3CMP transport via diffusion (extracellular to periplasm), no gene assigned. MetaNetX MNXR94861.
- L-alanine-D-glutamate-meso-2,6-diaminoheptanedioate [extracellular space] <=> L-alanine-D-glutamate-meso-2,6-diaminoheptanedioate [periplasm]. LalaDgluMdap (tripeptide) transport via diffusion (extracellular to periplasm), no gene assigned. MetaNetX MNXR94971.
- N-Acetyl-D-glucosamine [extracellular space] <=> N-Acetyl-D-glucosamine [periplasm]. N-Acetyl-D-glucosamine transport via diffusion (extracellular to periplasm), no gene assigned. MetaNetX MNXR95252.
- Acetate [extracellular space] <=> Acetate [periplasm]. Acetate transport via diffusion (extracellular to periplasm), encoded by k141_151_69. Rhea 27814, 27815; MetaNetX MNXR95431.
- Adenine [extracellular space] <=> Adenine [periplasm]. Adenine transport via diffusion (extracellular to periplasm), no gene assigned. MetaNetX MNXR95445.
- 2-Aminoethylphosphonate [extracellular space] <=> 2-Aminoethylphosphonate [periplasm]. AEP transport via diffusion extracellular to periplasm, no gene assigned. MetaNetX MNXR95499.
- D-Alanyl-D-alanine [extracellular space] <=> D-Alanyl-D-alanine [periplasm]. D-alanyl-D-alanine (DalaDala) transport via diffusion (extracellular to periplasm), no gene assigned. MetaNetX MNXR95679.
- L-Alanine [extracellular space] <=> L-Alanine [periplasm]. L-alanine transport via diffusion (extracellular to periplasm), no gene assigned. MetaNetX MNXR95706.
- N-Acetyl-D-glucosamine(anhydrous)N-Acetylmuramic acid [extracellular space] <=> N-Acetyl-D-glucosamine(anhydrous)N-Acetylmuramic acid [periplasm]. GlcNAc-anhMurNAc transport via diffusion (extracellular to periplasm), no gene assigned. MetaNetX MNXR95839.
- L-Asparagine [extracellular space] <=> L-Asparagine [periplasm]. L-asparagine transport via diffusion (extracellular to periplasm), no gene assigned. MetaNetX MNXR96069.
- Butyrate (n-C4:0) [extracellular space] <=> Butyrate (n-C4:0) [periplasm]. Butyrate transport via diffusion (extracellular to periplasm), encoded by k141_151_69. MetaNetX MNXR96352.
- Calcium [extracellular space] <=> Calcium [periplasm]. Calcium (Ca+2) transport via diffusion (extracellular to periplasm) (EC 3.6.3.8), encoded by k141_151_69. Rhea 29671, 29672; MetaNetX MNXR96436.
- Cadmium [extracellular space] <=> Cadmium [periplasm]. Cadmium (Cd+2) transport via diffusion (extracellular to periplasm), encoded by k141_151_69. Rhea 28707, 28708; MetaNetX MNXR96499.
- Choline [extracellular space] <=> Choline [periplasm]. Choline transport via diffusion (extracellular to periplasm), no gene assigned. Rhea 32751, 32752; MetaNetX MNXR96693.
- Cellobiose [extracellular space] <=> Cellobiose [periplasm]. Cellobiose transport transport via diffusion extracellular to periplasm, no gene assigned. MetaNetX MNXR96760.
- Chloride [extracellular space] <=> Chloride [periplasm]. Chloride (Cl-1) transport via diffusion (extracellular to periplasm), encoded by k141_151_69. Rhea 29823, 29824; MetaNetX MNXR96797.
- Chloramphenicol [extracellular space] <=> Chloramphenicol [periplasm]. Chloramphenicol transport via diffusion (extracellular to periplasm), no gene assigned. Rhea 35287, 35288; MetaNetX MNXR96808.
- CO2 [extracellular space] <=> CO2 [periplasm]. CO2 transport via diffusion (extracellular to periplasm), encoded by k141_151_69 (can also be spontaneous). MetaNetX MNXR96810.
- Co2+ [extracellular space] <=> Co2+ [periplasm]. Cobalt (Co+2) transport via diffusion (extracellular to periplasm), encoded by k141_151_69. Rhea 28578, 28579; MetaNetX MNXR96821.
- L-Carnitine [extracellular space] <=> L-Carnitine [periplasm]. L-carnitine transport via diffusion (extracellular to periplasm), no gene assigned. Rhea 34959, 34960; MetaNetX MNXR96906.
- Copper [extracellular space] <=> Copper [periplasm]. Copper (Cu+2) transport via diffusion (extracellular to periplasm), encoded by k141_151_69. Rhea 28703, 28704; MetaNetX MNXR96951.
- D-Alanine [extracellular space] <=> D-Alanine [periplasm]. D-Alanine transport via diffusion (extracellular to periplasm), no gene assigned. MetaNetX MNXR95702.
- 1,5-Diaminopentane [extracellular space] <=> 1,5-Diaminopentane [periplasm]. 1,5-Diaminopentane transport via diffusion (extracellular to periplasm), no gene assigned. MetaNetX MNXR97147.
- Decanoate (n-C10:0) [extracellular space] <=> Decanoate (n-C10:0) [periplasm]. Decanoate transport via diffusion (extracellular to periplasm), no gene assigned. MetaNetX MNXR97181.
- Deoxyguanosine [extracellular space] <=> Deoxyguanosine [periplasm]. Deoxyguanosine transport via diffusion (extracellular to periplasm), no gene assigned. MetaNetX MNXR97324.
- Deoxyinosine [extracellular space] <=> Deoxyinosine [periplasm]. Deoxyinosine transport via diffusion (extracellular to periplasm), no gene assigned. MetaNetX MNXR97466.
- Doxorubicin [extracellular space] <=> Doxorubicin [periplasm]. Doxorubicin transport via diffusion (extracellular to periplasm), no gene assigned. Rhea 35079, 35080; MetaNetX MNXR97760.
- Deoxyribose [extracellular space] <=> Deoxyribose [periplasm]. Deoxyribose transport via diffusion extracellular to periplasm, no gene assigned. MetaNetX MNXR97783.
- D-Lactate [extracellular space] <=> D-Lactate [periplasm]. D-lactate transport via diffusion (extracellular to periplasm), no gene assigned. MetaNetX MNXR97840.
- Ethanolamine [extracellular space] <=> Ethanolamine [periplasm]. Ethanolamine transport via diffusion (extracellular), no gene assigned. Rhea 32747, 32748; MetaNetX MNXR97974.
- Ethanol [extracellular space] <=> Ethanol [periplasm]. Ethanol transport via diffusion (extracellular to periplasm), encoded by k141_151_69. Rhea 35267, 35268; MetaNetX MNXR97980.
- Fe2+ [extracellular space] <=> Fe2+ [periplasm]. Iron (II) transport via diffusion (extracellular to periplasm), encoded by k141_151_69 or k141_35_117. Rhea 28486, 28487; MetaNetX MNXR99505.
- Iron (Fe3+) [extracellular space] <=> Iron (Fe3+) [periplasm]. Iron (III) transport via diffusion (extracellular to periplasm), encoded by k141_151_69. Rhea 34971, 34972; MetaNetX MNXR99522.
- Formate [extracellular space] <=> Formate [periplasm]. Formate transport via diffusion (extracellular to periplasm), encoded by k141_151_69. Rhea 29679, 29680; MetaNetX MNXR99620.
- D-Fructose [extracellular space] <=> D-Fructose [periplasm]. D-fructose transport via diffusion (extracellular to periplasm), no gene assigned. MetaNetX MNXR99663.
- L-Fucose [extracellular space] <=> L-Fucose [periplasm]. L-fucose transport via diffusion (extracellular to periplasm), no gene assigned. MetaNetX MNXR99704.
- Fusidic acid [extracellular space] <=> Fusidic acid [periplasm]. Fusidic acid transport via diffusion (extracellular to periplasm), no gene assigned. Rhea 35103, 35104; MetaNetX MNXR99717.
- Sn-Glycero-3-phosphoethanolamine [extracellular space] <=> Sn-Glycero-3-phosphoethanolamine [periplasm]. Glycero-3-phosphoethanolamine transport via diffusion (extracellular to periplasm), no gene assigned. MetaNetX MNXR99884.
- Glycerophosphoglycerol [extracellular space] <=> Glycerophosphoglycerol [periplasm]. Glycerophoglycerol transport via diffusion (extracellular to periplasm), no gene assigned. MetaNetX MNXR99886.
- Beta D-Galactose [extracellular space] <=> Beta D-Galactose [periplasm]. Beta D-galactose transport via diffusion (extracellular to periplasm), no gene assigned. MetaNetX MNXR99953.
- D-Galactarate [extracellular space] <=> D-Galactarate [periplasm]. D-galactarte transport via diffusion (extracellular to periplasm), no gene assigned. Rhea 28478, 28479; MetaNetX MNXR99963.
- D-Glucuronate [extracellular space] <=> D-Glucuronate [periplasm]. D-glucuronat transport via diffusion (extracellular to periplasm), encoded by k141_151_69. MetaNetX MNXR100235.
- L-Glutamine [extracellular space] <=> L-Glutamine [periplasm]. L-glutamine transport via diffusion (extracellular to periplasm), no gene assigned. MetaNetX MNXR100259.
- Glycine betaine [extracellular space] <=> Glycine betaine [periplasm]. Glycine betaine transport via diffusion (extracellular to periplasm), no gene assigned. Rhea 28943, 28944; MetaNetX MNXR100317.
- Glycolate [extracellular space] <=> Glycolate [periplasm]. Glycolate transport via diffusion (extracellular to periplasm), no gene assigned. Rhea 29447, 29448; MetaNetX MNXR100333.
- Glycerol [extracellular space] <=> Glycerol [periplasm]. Glycerol transport via diffusion (extracellular to periplasm), encoded by k141_151_69. Rhea 29675, 29676; MetaNetX MNXR100343.
- Guanosine [extracellular space] <=> Guanosine [periplasm]. Guanosine transport via diffusion (extracellular to periplasm), no gene assigned. MetaNetX MNXR100433.
- Hydrogen peroxide [extracellular space] <=> Hydrogen peroxide [periplasm]. Hydrogen peroxide transport via diffusion (external), spontaneous (no gene). MetaNetX MNXR98640.
- H2O [extracellular space] <=> H2O [periplasm]. H2O transport via diffusion (extracellular to periplasm), encoded by k141_151_69 (can also be spontaneous). Rhea 29667, 29668; MetaNetX MNXR98641.
- Hydrogen [extracellular space] <=> Hydrogen [periplasm]. Hydrogen transport via diffusion (extracellular to periplasm), encoded by k141_151_69. MetaNetX MNXR100495.
- L-Histidine [extracellular space] <=> L-Histidine [periplasm]. L-histidine transport via diffusion (extracellular to periplasm), no gene assigned. MetaNetX MNXR100649.
- Hexanoate (n-C6:0) [extracellular space] <=> Hexanoate (n-C6:0) [periplasm]. Hexanoate transport via diffusion (extracellular to periplasm), no gene assigned. MetaNetX MNXR100750.
- Hypoxanthine [extracellular space] <=> Hypoxanthine [periplasm]. Hypoxanthine transport via diffusion (extracellular to periplasm), encoded by k141_151_69. MetaNetX MNXR100749.
- H+ [extracellular space] <=> H+ [periplasm]. Proton transport via diffusion (extracellular to periplasm), encoded by k141_151_69. Rhea 34979, 34980; MetaNetX MNXR100765.
- L-Isoleucine [extracellular space] <=> L-Isoleucine [periplasm]. L-isoleucine transport via diffusion (extracellular to periplasm), encoded by k141_151_69. MetaNetX MNXR100824.
- Indole [extracellular space] <=> Indole [periplasm]. Indole transport via diffusion (extracellular to periplasm), no gene assigned. MetaNetX MNXR100836.
- Potassium [extracellular space] <=> Potassium [periplasm]. Potassium transport via diffusion (extracellular to periplasm), encoded by k141_151_69. Rhea 29463, 29464; MetaNetX MNXR100950.
- L-alanine-L-glutamate [extracellular space] <=> L-alanine-L-glutamate [periplasm]. L-alanyl-L-glutamate transport via diffusion (extracellular to periplasm), no gene assigned. Rhea 35135, 35136; MetaNetX MNXR101005.
- Lactose [extracellular space] <=> Lactose [periplasm]. Lactose transport via diffusion (extracellular to periplasm), no gene assigned. MetaNetX MNXR101027.
- L-Leucine [extracellular space] <=> L-Leucine [periplasm]. L-leucine transport via diffusion (extracellular to periplasm), encoded by k141_151_69. MetaNetX MNXR101057.
- L-Lysine [extracellular space] <=> L-Lysine [periplasm]. L-lysine transport via diffusion (extracellular to periplasm), encoded by k141_151_69. MetaNetX MNXR101269.
- L-Lyxose [extracellular space] <=> L-Lyxose [periplasm]. L-Lyxose transport via diffusion (extracellular to periplasm), no gene assigned. MetaNetX MNXR101272.
- L-Lactate [extracellular space] <=> L-Lactate [periplasm]. L-lactate transport via diffusion (extracellular to periplasm), no gene assigned. Rhea 34987, 34988; MetaNetX MNXR100999.
- D-Mannose [extracellular space] <=> D-Mannose [periplasm]. D-mannose transport via diffusion (extracellular to periplasm), no gene assigned. MetaNetX MNXR101402.
- Melibiose [extracellular space] <=> Melibiose [periplasm]. Melibiose transport via diffusion (extracellular to periplasm), no gene assigned. MetaNetX MNXR138589.
- Methanol [extracellular space] <=> Methanol [periplasm]. Methanol transport via diffusion (extracellular to periplasm), encoded by k141_151_69 (can also be spontaneous). Rhea 34871, 34872; MetaNetX MNXR101464.
- L-Methionine [extracellular space] <=> L-Methionine [periplasm]. L-methionine transport via diffusion (extracellular to periplasm), no gene assigned. MetaNetX MNXR101493.
- Magnesium [extracellular space] <=> Magnesium [periplasm]. Magnesium (Mg+2) transport via diffusion (extracellular to periplasm), encoded by k141_151_69 or k141_35_1. Rhea 29827, 29828; MetaNetX MNXR101507.
- Manganese [extracellular space] <=> Manganese [periplasm]. Manganese (Mn+2) transport via diffusion (extracellular to periplasm), encoded by k141_151_69. Rhea 28699, 28700; MetaNetX MNXR101670.
- Molybdate [extracellular space] <=> Molybdate [periplasm]. Molybdate transport via diffusion (extracellular to periplasm), encoded by k141_151_69. Rhea 34907, 34908; MetaNetX MNXR101690.
- Methanesulfonate [extracellular space] <=> Methanesulfonate [periplasm]. Methanesulfonate transport via diffusion (extracellular to periplasm), encoded by k141_151_69. MetaNetX MNXR101742.
- Sodium [extracellular space] <=> Sodium [periplasm]. Sodium transport via diffusion (extracellular to periplasm), encoded by k141_151_69. Rhea 34963, 34964; MetaNetX MNXR101804.
- Ammonium [extracellular space] <=> Ammonium [periplasm]. Ammonia transport via diffusion (extracellular to periplasm), encoded by k141_151_69 (can also be spontaneous). Rhea 28747, 28748; MetaNetX MNXR101950.
- Nickel [extracellular space] <=> Nickel [periplasm]. Nickel transport via diffusion (extracellular to periplasm), encoded by k141_151_69. Rhea 29831, 29832; MetaNetX MNXR101958.
- Nitrite [extracellular space] <=> Nitrite [periplasm]. Nitrite transport via diffusion (extracellular to periplasm), encoded by k141_151_69. Rhea 28983, 28984; MetaNetX MNXR101912.
- Nitrate [extracellular space] <=> Nitrate [periplasm]. Nitrate transport via diffusion (extracellular to periplasm), encoded by k141_151_69. Rhea 34923, 34924; MetaNetX MNXR101992.
- O2 [extracellular space] <=> O2 [periplasm]. Oxygen transport via diffusion (extracellular to periplasm), spontaneous (no gene). MetaNetX MNXR102090.
- Octanoate (n-C8:0) [extracellular space] <=> Octanoate (n-C8:0) [periplasm]. Octanoate transport via diffusion (extracellular to periplasm), no gene assigned. Rhea 29759, 29760; MetaNetX MNXR99126.
- Ornithine [extracellular space] <=> Ornithine [periplasm]. Ornithine transport via diffusion (extracellular to periplasm), no gene assigned. MetaNetX MNXR102223.
- Phenethylamine [extracellular space] <=> Phenethylamine [periplasm]. Phenethylamine transport via diffusion (extracellular to periplasm), no gene assigned. Rhea 29743, 29744; MetaNetX MNXR102462.
- Phosphate [extracellular space] <=> Phosphate [periplasm]. Phosphate transport via diffusion (extracellular to periplasm), encoded by k141_151_69. Rhea 32823, 32824; MetaNetX MNXR102871.
- Propionate (n-C3:0) [extracellular space] <=> Propionate (n-C3:0) [periplasm]. Propionate transport via diffusion, encoded by k141_151_69. MetaNetX MNXR103094.
- L-Prolinylglycine [extracellular space] <=> L-Prolinylglycine [periplasm]. L-Prolinylglycine transport via diffusion (extracellular to periplasm), no gene assigned. MetaNetX MNXR103191.
- L-Proline [extracellular space] <=> L-Proline [periplasm]. L-proline transport via diffusion (extracellular to periplasm), no gene assigned. MetaNetX MNXR103213.
- Putrescine [extracellular space] <=> Putrescine [periplasm]. Putrescine transport via diffusion (extracellular to periplasm), no gene assigned. MetaNetX MNXR103339.
- Pyruvate [extracellular space] <=> Pyruvate [periplasm]. Pyruvate transport via diffusion (extracellular to periplasm), encoded by k141_151_69. MetaNetX MNXR103384.
- D-Ribose [extracellular space] <=> D-Ribose [periplasm]. Ribose transport via diffusion (extracellular to periplasm), no gene assigned. MetaNetX MNXR104036.
- L-Rhamnose [extracellular space] <=> L-Rhamnose [periplasm]. L-rhamnose transport via diffusion (extracellular to periplasm), no gene assigned. Rhea 34995, 34996; MetaNetX MNXR104042.
- Selenate [extracellular space] <=> Selenate [periplasm]. Selenate transport via diffusion (extracellular to periplasm), no gene assigned. Rhea 34887, 34888; MetaNetX MNXR104327.
- Selenite [extracellular space] <=> Selenite [periplasm]. Selenite transport via diffusion (extracellular to periplasm), no gene assigned. Rhea 34891, 34892; MetaNetX MNXR104325.
- Sulfite [extracellular space] <=> Sulfite [periplasm]. Sulfite transport via diffusion (extracellular to periplasm), encoded by k141_151_69. MetaNetX MNXR104460.
- Sulfate [extracellular space] <=> Sulfate [periplasm]. Sulfate transport via diffusion (extracellular to periplasm), encoded by k141_151_69 or k141_36_21. Rhea 34983, 34984; MetaNetX MNXR104469.
- Spermidine [extracellular space] <=> Spermidine [periplasm]. Spermidine transport via diffusion (extracellular to periplasm), no gene assigned. Rhea 35039, 35040; MetaNetX MNXR104495.
- Sucrose [extracellular space] <=> Sucrose [periplasm]. Sucrose transport transport via diffusion (extracellular to periplasm), no gene assigned. MetaNetX MNXR104641.
- Taurine [extracellular space] <=> Taurine [periplasm]. Taurine transport via diffusion (extracellular to periplasm), encoded by k141_151_69. MetaNetX MNXR104733.
- Thymidine [extracellular space] <=> Thymidine [periplasm]. Thymidine transport via diffusion (extracellular to periplasm), no gene assigned. MetaNetX MNXR104821.
- L-Threonine [extracellular space] <=> L-Threonine [periplasm]. L-threonine transport via diffusion (extracellular to periplasm), no gene assigned. Rhea 35019, 35020; MetaNetX MNXR104852.
- Trehalose [extracellular space] <=> Trehalose [periplasm]. Trehalose transport via diffusion (extracellular to periplasm), no gene assigned. Rhea 17629, 17630; MetaNetX MNXR104933.
- Thiosulfate [extracellular space] <=> Thiosulfate [periplasm]. Thiosulfate transport via diffusion (extracellular to periplasm), encoded by k141_151_69. Rhea 32807, 32808; MetaNetX MNXR104966.
- Tetracycline [extracellular space] <=> Tetracycline [periplasm]. Tetracycline transport via diffusion (extracellular to periplasm), no gene assigned. Rhea 35239, 35240; MetaNetX MNXR104976.
- Urate [extracellular space] <=> Urate [periplasm]. Uric acid transport, no gene assigned.
- Uracil [extracellular space] <=> Uracil [periplasm]. Uracil transport via diffusion (extracellular to periplasm), no gene assigned. Rhea 27318, 27319; MetaNetX MNXR105147.
- L-Valine [extracellular space] <=> L-Valine [periplasm]. L-valine transport via diffusion (extracellular to periplasm), encoded by k141_151_69. Rhea 29703, 29704; MetaNetX MNXR105190.
- Xanthosine [extracellular space] <=> Xanthosine [periplasm]. Xanthosine transport via diffusion (extracellular to periplasm), no gene assigned. MetaNetX MNXR105247.
- D-Xylose [extracellular space] <=> D-Xylose [periplasm]. D-xylose transport via diffusion (extracellular to periplasm), no gene assigned. MetaNetX MNXR105270.
- Zinc [extracellular space] <=> Zinc [periplasm]. Zinc (Zn+2) transport via diffusion (extracellular to periplasm), encoded by k141_151_69. Rhea 29351, 29352; MetaNetX MNXR105280.

Genes: k141_151_69, k141_35_117, k141_35_1, k141_36_21

Subsystem: Transport, Outer Membrane Porin